A KEGG organism pathway
Organism: Nocardioides sp. WV_118_6 (Prokaryotes > Bacteria > Actinomycetota > Nocardioides)
Derived from the reference map by orthology, which does not show that the pathway is active here.
Only part of this genome's gene assignments is listed here.

Reactions
- D-Ribulose 5-phosphate <=> D-Xylulose 5-phosphate (R01529, EC 5.1.3.1). Catalysed by ribulose-phosphate 3-epimerase: rpe (ABFU82_07595).

Name of this pathway: Pentose and glucuronate interconversions - Nocardioides sp. WV_118_6
KEGG pathway nocw00040
Class: Metabolism > Carbohydrate metabolism
